AGORA2 Escherichia coli KTE55: Glycine, serine, alanine, and threonine metabolism
Organism: Escherichia coli KTE55
24 reactions and 50 genes.

1. O3-Acetyl-L-serine acetate-lyase (adding 3,4-dihydroxypyridin-1-yl)
   3,4-Dihydroxypyridine + O-Acetyl-L-serine <=> 3-(3,4-Dihydroxypyridin-1-yl)-L-alanine + Acetate + 2 H+  (cytosol)
   Genes: A1SI_RS05345 or WP_000066003.1

2. aspartate kinase, irreversible
   L-aspartate + ATP => 4-Phospho-L-aspartate + ADP  (cytosol)
   Genes: 1182662.3.23.peg or 1182662.3.5082.peg or 1182662.3.604.peg

3. aspartate-semialdehyde dehydrogenase, EC 1.2.1.11
   L-Aspartate 4-semialdehyde + NADP+ + phosphate <=> 4-Phospho-L-aspartate + H+ + NADPH  (cytosol)
   Genes: 1182662.3.4541_2.peg

4. Choline sulfate sulfohydrolase, EC 3.1.6.6
   Choline sulfate + H2O => Choline + H+ + sulfate  (cytosol)
   Genes: A1SI_RS28095 or A1SI_RS0125975

5. choline dehydrogenase, EC 1.1.1.-, 1.1.1.1
   Choline + NAD+ => betaine aldehyde + H+ + NADH  (cytosol)
   Genes: A1SI_RS19210 or (A1SI_RS13255 or WP_000234743.1 or A1SI_RS17680 or A1SI_RS19120 or WP_001555771.1 or WP_001058819.1 or A1SI_RS00500 or WP_001288714.1 or WP_000737377.1 or WP_000645197.1 or A1SI_RS22795 or A1SI_RS14360 or A1SI_RS01945)

6. betaine-aldehyde dehydrogenase, EC 1.2.1.8
   betaine aldehyde + H2O + NAD+ => glycine betaine + 2 H+ + NADH  (cytosol)
   Genes: A1SI_RS19205

7. betaine-aldehyde dehydrogenase, EC 1.2.1.8
   betaine aldehyde + H2O + NADP+ => glycine betaine + 2 H+ + NADPH  (cytosol)
   Genes: A1SI_RS19205

8. homoserine dehydrogenase (NADH), EC 1.1.1.3
   L-homoserine + NAD+ <=> L-Aspartate 4-semialdehyde + H+ + NADH  (cytosol)
   Genes: 1182662.3.5082_1.peg or 1182662.3.604_1.peg

9. homoserine dehydrogenase (NADPH), EC 1.1.1.3
   L-homoserine + NADP+ <=> L-Aspartate 4-semialdehyde + H+ + NADPH  (cytosol)
   Genes: 1182662.3.5082.peg or 1182662.3.604.peg

10. homoserine kinase, EC 2.7.1.39
   ATP + L-homoserine => ADP + H+ + O-phosphonato-L-homoserine(2-)  (cytosol)
   Genes: 1182662.3.605_6.peg

11. Threonine Synthase, EC 4.2.3.1
   H2O + O-phosphonato-L-homoserine(2-) => phosphate + L-threonine  (cytosol)
   Genes: 1182662.3.606.peg

12. Threonine aldolase
   L-threonine => Acetaldehyde + Glycine  (cytosol)
   Genes: 1182662.3.1608.peg

13. glycine-cleavage complex, EC 1.4.4.2
   Glycine + H+ + Lipoylprotein => S-Aminomethyldihydrolipoylprotein + CO2  (cytosol)
   Genes: A1SI_RS05720

14. glycine cleavage complex, EC 2.1.2.10
   S-Aminomethyldihydrolipoylprotein + 5,6,7,8-Tetrahydrofolate => Dihydrolipolprotein + 5,10-Methylenetetrahydrofolate + Ammonium  (cytosol)
   Genes: (A1SI_RS05710 and A1SI_RS05715) or (WP_001028626.1 or A1SI_RS08090)

15. glycine-cleavage complex, EC 1.8.1.4
   Dihydrolipolprotein + NAD+ => H+ + Lipoylprotein + NADH  (cytosol)
   Genes: A1SI_RS20875 or (A1SI_RS05720 and A1SI_RS05715) or (A1SI_RS05715 and unknown genes

16. Glycine Hydroxymethyltransferase, Reversible, EC 2.1.2.1
   L-serine + 5,6,7,8-Tetrahydrofolate <=> Glycine + H2O + 5,10-Methylenetetrahydrofolate  (cytosol)
   Genes: 1182662.3.3482.peg

17. glycine C-acetyltransferase, EC 2.3.1.29
   Acetyl-CoA + Glycine <=> L-2-amino-3-oxobutanoic acid + CoA  (cytosol)
   Genes: 1182662.3.4044_5.peg or 1182662.3.4746_4.peg

18. L-threonine dehydrogenase, EC 1.1.1.103
   NAD+ + L-threonine => L-2-amino-3-oxobutanoic acid + H+ + NADH  (cytosol)
   Genes: 1182662.3.4745.peg

19. L-Threonine Deaminase, EC 4.3.1.19
   L-threonine => 2-Oxobutanoate + Ammonium  (cytosol)
   Genes: 1182662.3.4193_2.peg or 1182662.3.4895_3.peg

20. O-carbamoyl-L-serine ammonia-lyase (decarboxylating; pyruvate-forming)
   H2O + H+ + O-Carbamoyl-L-serine <=> CO2 + 2 Ammonium + Pyruvate  (cytosol)
   Genes: WP_000626404.1

21. 3-Phospho-D-glycerateNAD+ 2-oxidoreductase, EC 1.1.1.95
   3-Phospho-D-glycerate + NAD+ <=> 3-phosphonatooxypyruvate(3-) + H+ + NADH  (cytosol)
   Genes: 1182662.3.1826.peg or 1182662.3.3859.peg or 1182662.3.4572.peg

22. Phosphoserine Transaminase, EC 2.6.1.52
   3-phosphonatooxypyruvate(3-) + L-glutamate => 2-Oxoglutarate + O-Phospho-L-serine  (cytosol)
   Genes: 1182662.3.1654_2.peg

23. Phosphoserine Phosphatase (L-Serine), EC 3.1.3.3
   H2O + O-Phospho-L-serine => phosphate + L-serine  (cytosol)
   Genes: 1182662.3.585_4.peg

24. d_Serine deaminase, EC 4.3.1.18
   D-serine => Ammonium + Pyruvate  (cytosol)
   Genes: A1SI_RS22455 or WP_001555946.1 or WP_001555774.1 or A1SI_RS08635